output_pathwaytools_sf301 (PaulineGHG/aucomana): 2,3-dihydroxybenzoate biosynthesis
Organism: an organism or community that the file does not name
3 reactions and 3 genes.

reaction | equation | compartment | EC | gene rule | PMID
isochorismate hydroxymutase 2 | chorismate <=> isochorismate | cytosol | - | SF2344 | -
2,3-dihydro-2,3-dihydroxybenzoate synthetase, isochroismatase | H2O + isochorismate => pyruvate + (2S,3S)-2,3-dihydroxy-2,3-dihydrobenzoate | cytosol | - | SF0509 | -
2,3-dihydro-2,3-dihydroxybenzoate dehydrogenase | (2S,3S)-2,3-dihydroxy-2,3-dihydrobenzoate + NAD+ => 2,3-dihydroxybenzoate + NADH + H+ | cytosol | - | SF0510 | -